One subsystem of AGORA2 Lachnobacterium bovis DSM 14045, a genome-scale metabolic model of Lachnobacterium bovis DSM 14045, version 2.01: 23 reactions and 21 genes.
Reactions are grouped by the subsystem they have in other AGORA2 strains.

reaction | equation | compartment | EC | gene rule | PMID
Carbamoyl-Phosphate Synthase (Glutamine-Hydrolysing) | 2 ATP + L-glutamine + H2O + Bicarbonate → 2 ADP + Carbamoyl phosphate + L-glutamate + 2 H+ + phosphate | cytoplasm | 6.3.5.5 | BLV79_RS04055 and BLV79_RS04050 | -
aspartate carbamoyltransferase | L-aspartate + Carbamoyl phosphate → N-Carbamoyl-L-aspartate + H+ + phosphate | cytoplasm | 2.1.3.2 | BLV79_RS07385 or BLV79_RS07380 | -
Dihydroorotase | (S)-dihydroorotate + H2O ⇌ N-Carbamoyl-L-aspartate + H+ | cytoplasm | 3.5.2.3 | BLV79_RS01010 or BLV79_RS05535 | -
CTP Synthase (Glutamine) | ATP + L-glutamine + H2O + UTP → ADP + CTP + L-glutamate + 2 H+ + phosphate | cytoplasm | 6.3.4.2 | BLV79_RS05040 | -
dihydoorotic acid dehydrogenase (quinone8) | (S)-dihydroorotate + Ubiquinone-8 → Orotate + Ubiquinol-8 | cytoplasm | 1.3.5.2 | BLV79_RS05525 and BLV79_RS05520 | -
Orotidine-5-phosphate pyrophosphate phosphoribosyltransferase | Orotate + 5-Phospho-alpha-D-ribose 1-diphosphate → Orotidine 5-phosphate + Diphosphate | cytoplasm | 2.4.2.10 | BLV79_RS05280 | -
Orotidine-5-Phosphate Decarboxylase | H+ + Orotidine 5-phosphate → CO2 + UMP | cytoplasm | 4.1.1.23 | BLV79_RS05530 | -
dihydroorotic acid (menaquinone-8) | (S)-dihydroorotate + Menaquinone 8 → Menaquinol 8 + Orotate | cytoplasm | 1.3.5.2 | BLV79_RS05520 and BLV79_RS05525 | -
Uridine Kinase (ATP:Uridine) | ATP + Uridine → ADP + H+ + UMP | cytoplasm | 2.7.1.213, 2.7.1.48 | BLV79_RS00540 or BLV79_RS05425 | -
cytidine kinase (dCTP:Cytidine) | Cytidine + dCTP → CMP + dCDP + H+ | cytoplasm | 2.7.1.48 | BLV79_RS00540 | -
cytidine kinase (dUTP:Cytidine) | Cytidine + dUTP → CMP + dUDP + H+ | cytoplasm | 2.7.1.48 | BLV79_RS00540 | -
cytidine kinase (dATP:Cytidine) | Cytidine + dATP → CMP + dADP + H+ | cytoplasm | 2.7.1.48 | BLV79_RS00540 | -
cytidine kinase (dGTP:Cytidine) | Cytidine + dGTP → CMP + dGDP + H+ | cytoplasm | 2.7.1.48 | BLV79_RS00540 | -
cytidine kinase (dTTP:Cytidine) | Cytidine + dTTP → CMP + dTDP + H+ | cytoplasm | 2.7.1.48 | BLV79_RS00540 | -
uridine kinase (GTP:Uridine) | GTP + Uridine → GDP + H+ + UMP | cytoplasm | 2.7.1.48 | BLV79_RS00540 or BLV79_RS05425 | -
uridine kinase (ITP:Uridine) | ITP(3-) + Uridine → H+ + IDP(3-) + UMP | cytoplasm | 2.7.1.48 | BLV79_RS00540 or BLV79_RS05425 | -
uridine kinase (UTP:Uridine) | Uridine + UTP → H+ + UDP + UMP | cytoplasm | 2.7.1.48 | BLV79_RS00540 | -
uridine kinase (dCTP:Uridine) | dCTP + Uridine → dCDP + H+ + UMP | cytoplasm | 2.7.1.48 | BLV79_RS00540 | -
uridine kinase (dUTP:Uridine) | dUTP + Uridine → dUDP + H+ + UMP | cytoplasm | 2.7.1.48 | BLV79_RS00540 | -
uridine kinase (dATP:Uridine) | dATP + Uridine → dADP + H+ + UMP | cytoplasm | 2.7.1.48 | BLV79_RS00540 | -
uridine kinase (dGTP:Uridine) | dGTP + Uridine → dGDP + H+ + UMP | cytoplasm | 2.7.1.48 | BLV79_RS00540 | -
uridine kinase (dTTP:Uridine) | dTTP + Uridine → dTDP + H+ + UMP | cytoplasm | 2.7.1.48 | BLV79_RS00540 | -
yUMP synthetase | alpha-D-Ribose 5-phosphate + uracil ⇌ H2O + Pseudouridine 5-phosphate | cytoplasm | 4.2.1.70 | (BLV79_RS01710 and (BLV79_RS08215 or BLV79_RS09640)) or (BLV79_RS01425 and unknown gene and (BLV79_RS00795 or BLV79_RS05825 or BLV79_RS00155) and unknown genes and BLV79_RS01405) | -

Genes: BLV79_RS07385, BLV79_RS07380, BLV79_RS04055, BLV79_RS04050, BLV79_RS05040, BLV79_RS05525, BLV79_RS05520, BLV79_RS01010, BLV79_RS05535, BLV79_RS05530, BLV79_RS05280, BLV79_RS00540, BLV79_RS05425, BLV79_RS01710, BLV79_RS08215, BLV79_RS09640, BLV79_RS01425, BLV79_RS00795, BLV79_RS05825, BLV79_RS00155, BLV79_RS01405

Subsystem: Pyrimidine synthesis